menaquinol-8 biosynthesis in an organism or community that the file does not name
Subsystem of ecoli_k12 (kshitijtandon/fisabio-gapseq-workshop), a genome-scale metabolic model of an organism or community that the file does not name. It holds 3 reactions and 1 gene.

reaction | equation | compartment | EC | gene rule | PMID
rxn04674 | S-Adenosyl-L-methionine + Demethylphylloquinone => H+ + S-Adenosyl-homocysteine + Vitamin K1 | cytosol | 2.1.1.163 | YP_026269.1 | -
S-adenosylmethione:2-demthylmenaquinole methyltransferase (menaquinone 8) | S-Adenosyl-L-methionine + 2-Demethylmenaquinol 8 => H+ + S-Adenosyl-homocysteine + Menaquinol 8 | cytosol | 2.1.1.163 | YP_026269.1 | -
RXN-9220 | S-Adenosyl-L-methionine + 2-[(2E,6E,10E,14E,18E)-3,7,11,15,19,23-hexamethyltetracosa-2,6,10,14,18,22-hexaen-1-yl]naphthalene-1,4-diol => H+ + S-Adenosyl-homocysteine + Menaquinol6 | cytosol | 2.1.1.163 | YP_026269.1 | -